339862.0 (lanl/friendlyNets), a genome-scale metabolic model of Desulfosporosinus youngiae: subsystems with one or two reactions
The model file names no subsystems; reactions are grouped by the subsystem or pathway that their identifiers have in BiGG, VMH, KEGG or MetaCyc, so a group may be only a fragment of its pathway.

Biosynthesis of siderophore group nonribosomal peptides
- H2O + Isochorismate -> Pyruvate + 2,3-Dihydroxy-2,3-dihydrobenzoate in the cytosol. Isochorismate pyruvate-hydrolase (EC 3.3.2.1), encoded by EHQ89521.1.

glycerol-3-phosphate to cytochrome bo oxidase electron transfer
- Glycerol-3-phosphate + Ubiquinone-8 -> Glycerone-phosphate + Ubiquinol-8 in the cytosol. sn-glycerol 3-phosphate:ubiquinone-8 oxidoreductase (EC 1.1.5.3, 1.1.99.5), encoded by EHQ92205.1 or (EHQ92207.1 and EHQ92206.1).
- Glycerol-3-phosphate + 2-Demethylmenaquinone 8 -> Glycerone-phosphate + 2-Demethylmenaquinol 8 in the cytosol. anaerobic glycerol-3-phosphate dehydrogenase (EC 1.1.5.3, 1.1.99.5), encoded by EHQ92207.1 and EHQ92206.1.

(aminomethyl)phosphonate degradation
- H2O + PPi -> 2 Phosphate + H+ in the cytosol. diphosphate phosphohydrolase (EC 3.6.1.1), encoded by EHQ90773.1.

Taurine and hypotaurine metabolism
- ATP + Acetate <-> Acetylphosphate + ADP in the cytosol. ATP:acetate phosphotransferase (EC 2.7.2.1, 2.7.2.15), encoded by EHQ91439.1.

poly(ribitol phosphate) wall teichoic acid biosynthesis I (B. subtilis)
- UDP-N-acetyl-D-mannosamine + Undecaprenyl diphospho N-acetyl-glucosamine <-> N-Acetyl-beta-D-mannosaminyl-1,4-N-acetyl-D- glucosaminyldiphosphoundecaprenol + UDP in the cytosol. UDP-N-acetyl-D-mannosamine:N-acetyl-beta-D-glucosaminyldiphosphoundecaprenol beta-1,4-N-acetylmannosaminyltransferase (EC 2.4.1.187), encoded by EHQ92252.1.

Cyanoamino acid metabolism
- L-3-Cyanoalanine + L-Glutamate <-> gamma-Glutamyl-beta-cyanoalanine + H2O in the cytosol. (5-Glutamyl)-peptide:amino-acid 5-glutamyltransferase (EC 2.3.2.2), encoded by EHQ90326.1.

L-lysine biosynthesis I
- L-Aspartate4-semialdehyde + Pyruvate -> Dihydrodipicolinate + 2 H2O + H+ in the cytosol. L-Aspartate-4-semialdehyde hydro-lyase (adding pyruvate and cyclizing) (EC 4.2.1.52), encoded by EHQ92075.1 or EHQ91305.1.

citrate lyase activation
- ATP + Dephospho-CoA -> 2'-(5''-triphosphoribosyl)-3'-dephospho-CoA + Adenine in the cytosol. ATP:3'-dephospho-CoA 5-triphosphoribosyltransferase (EC 2.4.2.52, 2.7.8.25), encoded by EHQ91930.1.

Lipoic acid metabolism
- Lipoate + ATP -> Lipoyl-AMP + PPi in the cytosol. ATP:lipoate adenylyltransferase (EC 2.7.7.63), encoded by EHQ87708.1.
- (R)-Lipoic acid + ATP -> PPi + Lipoyl-AMP in the cytosol. ATP:lipoate adenylyltransferase (EC 2.7.7.63), encoded by EHQ87708.1.

superoxide radicals degradation
- O2 + H2O2 -> 2 O2- + 2 H+ in the cytosol. Superoxide:superoxide oxidoreductase (EC 1.15.1.1), encoded by EHQ89236.1.

C5-Branched dibasic acid metabolism
- L-threo-3-Methylaspartate <-> Mesaconate + NH3 in the cytosol. L-threo-3-Methylaspartate ammonia-lyase (EC 4.3.1.2), encoded by EHQ91938.1.
- L-threo-3-Methylaspartate <-> L-Glutamate in the cytosol. L-threo-3-Methylaspartate carboxy-aminomethylmutase (EC 5.4.99.1), encoded by EHQ91941.1 or EHQ91939.1 or EHQ91242.1.

Aminoacyl-tRNA biosynthesis
- tRNA(Pro) + ATP + L-Proline -> L-Prolyl-tRNA(Pro) + PPi + AMP + 2 H+ in the cytosol. L-Proline:tRNA(Pro) ligase (AMP-forming) (EC 6.1.1.15), encoded by EHQ91370.1.

rubber biosynthesis
- Farnesyldiphosphate + Isopentenyldiphosphate -> trans,trans,cis-Geranylgeranyl diphosphate + PPi + H+ in the cytosol. Farnesyl diphosphate:Isopentenyl diphosphate farnesyl cistransferase (EC 2.5.1.-), encoded by EHQ91376.1.

Glutathione metabolism
- GSH + H2O <-> L-Glutamate + Cys-Gly in the cytosol. glutathione gamma-glutamylaminopeptidase (EC 2.3.2.2, 3.4.19.13), encoded by EHQ90326.1.
- H2O + Cys-Gly <-> Glycine + L-Cysteine in the cytosol. L-cysteinylglycine dipeptidase (EC 3.4.11.1, 3.4.11.2, 3.4.11.23), encoded by EHQ90083.1 or EHQ87485.1 or EHQ90432.1 or EHQ87389.1 or EHQ88084.1 or EHQ90816.1 or EHQ90083.1.

ATP biosynthesis
- ADP [cytosol] + Phosphate [cytosol] + 4 H+ [extracellular space] <-> H2O [cytosol] + ATP [cytosol] + 3 H+ [cytosol]. F(1)-ATPase (EC 3.6.3.14, 7.1.2.2), encoded by EHQ92264.1 or EHQ88492.1 or EHQ92266.1 or EHQ92265.1 or (EHQ92263.1 and EHQ92260.1 and (EHQ92267.1 or EHQ92268.1) and EHQ92261.1 and EHQ92259.1 and EHQ92262.1).
- ADP [cytosol] + Phosphate [cytosol] + 4 H+ [extracellular space] -> H2O [cytosol] + ATP [cytosol] + 3 H+ [cytosol]. coupling factors (F0, F1 and CF1) (EC 3.6.3.14, 7.1.2.2), no gene assigned.

Tyrosine metabolism
- H+ + Fumarate + Acetoacetate <-> Fumarylacetoacetate + H2O in the cytosol. 4-fumarylacetoacetate fumarylhydrolase (EC 3.7.1.2), encoded by EHQ90886.1 or EHQ90242.1.

adenosylcobalamin biosynthesis II (aerobic)
- S-Adenosyl-L-methionine + UroporphyrinogenIII <-> Precorrin 1 + S-Adenosyl-homocysteine + H+ in the cytosol. S-adenosyl-L-methionine:uroporphyrinogen-III C-methyltransferase (EC 2.1.1.107), encoded by EHQ88378.1.
- S-Adenosyl-L-methionine + Precorrin 1 <-> S-Adenosyl-homocysteine + Precorrin 2 in the cytosol. S-adenosyl-L-methionine:precorrin-1 C-methyltransferase (EC 2.1.1.107), encoded by EHQ88378.1.

D-Alanine metabolism
- L-Alanine <-> D-Alanine in the cytosol. alanine racemase (EC 5.1.1.1), encoded by EHQ88423.1 or EHQ92286.1 or EHQ87679.1.
- ATP + 2 D-Alanine -> ADP + Phosphate + H+ + Ala-Ala in the cytosol. D-AlanineD-Alanine ligase (ADP-forming) (EC 6.3.2.4), encoded by EHQ89926.1.

Synthesis and degradation of ketone bodies
- Succinyl-CoA + Acetoacetate <-> Succinate + Acetoacetyl-CoA in the cytosol. succinyl-CoA:acetoacetate CoA-transferase (EC 2.8.3.5), encoded by EHQ89408.1.

ophiobolin F biosynthesis
- Geranylgeranyl diphosphate + Isopentenyldiphosphate -> pendp + PPi + H+ in the cytosol. geranylgeranyl-diphosphate:isopentenyl-diphosphate transtransferase (EC 2.5.1.81), encoded by EHQ87342.1 or EHQ87612.1 or EHQ88371.1 or EHQ88407.1.

enterobacterial common antigen biosynthesis
- UDP-N-acetylglucosamine + Undecaprenylphosphate <-> UMP + Undecaprenyl diphospho N-acetyl-glucosamine in the cytosol. UDP-N-acetyl-D-glucosamine:undecaprenyl-phosphate N-acetyl-D-glucosamine phosphotransferase (EC 2.7.8.33), encoded by EHQ90394.1.

aerobic respiration I (cytochrome c)
- Succinate + Ubiquinone-8 <-> Fumarate + Ubiquinol-8 in the cytosol. fumarate reductase complex (i.e. FRD, involved in anaerobic respiration, repressed in aerobic respiration) (EC 1.3.5.1, 1.3.99.1), encoded by EHQ88800.1 or EHQ88799.1 or EHQ88798.1.

Selenocompound metabolism
- Selenide + H2O + ATP -> Selenophosphate + Phosphate + AMP + 2 H+ in the cytosol. ATP:selenide, water phosphotransferase (EC 2.7.9.3), encoded by EHQ87429.1 or EHQ91580.1.

long-chain fatty acid activation
- ocdca + ATP + CoA -> PPi + AMP + H+ + strcoa in the cytosol. acyl-coenzyme A ligase (EC 6.2.1.3), encoded by EHQ91198.1 or EHQ88978.1 or EHQ89915.1 or EHQ91827.1 or EHQ87396.1.
- Myristic acid + ATP + CoA -> PPi + AMP + H+ + Myristoyl-CoA in the cytosol. acyl-coenzyme A ligase (EC 6.2.1.3), encoded by EHQ91198.1 or EHQ88978.1 or EHQ89915.1 or EHQ91827.1 or EHQ87396.1.

Carbon fixation pathways in prokaryotes
- Fumarate + FADH2 -> FAD + Succinate + H+ in the cytosol. Succinate:(acceptor) oxidoreductase (EC 1.3.99.1), encoded by EHQ88798.1.

Lipopolysaccharide biosynthesis
- UDP-N-acetylglucosamine + H+ + HMA -> UDP-3-O-(beta-hydroxymyristoyl)-N-acetylglucosamine + ACP in the cytosol. (R)-3-Hydroxytetradecanoly-[acyl-carrier-protein]:UDP-N-acetyl-glucosamine 3-O-(3-hydroxytetradecanoyl)transferase (EC 2.3.1.129), encoded by EHQ91430.1 or EHQ91829.1 or EHQ89269.1 or EHQ89568.1.
- 1-O-phosphonato-D-glycero-alpha-D-manno-heptopyranose + GTP <-> GDP-D-alpha-D-heptose + PPi in the cytosol. GTP:D-glycero-alpha-D-manno-heptose 1-phosphate guanylyltransferase (EC 2.7.7.71), encoded by EHQ87550.1.

9-decynoate biosynthesis
- ATP + Decanoate + ACP -> PPi + AMP + H+ + Decanoyl-ACP in the cytosol. acyl-[acyl-carrier-protein] synthetase  (n-C10:0) (EC 6.2.1.20), encoded by EHQ91430.1 or EHQ91829.1 or EHQ89269.1 or EHQ89568.1.

sedoheptulose bisphosphate bypass
- ATP + Sedoheptulose7-phosphate -> ADP + H+ + Sedoheptulose 1,7-bisphosphate in the cytosol. ATP:Sedoheptulose 7-phosphate 1-phosphotransferase (EC 2.7.1.11), encoded by EHQ90144.1 or EHQ87829.1.

L-carnitine degradation I
- Carnitine [extracellular space] + gamma-butyrobetaine [cytosol] <-> Carnitine [cytosol] + gamma-butyrobetaine [extracellular space]. Carnitine/butyrobetaine antiporter (periplasm), encoded by EHQ90548.1.

methanogenesis from trimethylamine
- MttC-Proteins + H+ + (CH3)3N <-> (CH3)2NH + Methylated-MttC-Proteins in the cytosol. trimethylamine-corrinoid protein Co-methyltransferase (EC 2.1.1.250), encoded by EHQ87622.1 or EHQ88824.1.

thiamine diphosphate biosynthesis I (E. coli)
- (2R,5Z)-4-methyl-5-[2-(phosphonatooxy)ethylidene]-2,5-dihydro-1,3-thiazole-2-carboxylate + 2 H+ + 4-Amino-2-methyl-5-diphosphomethylpyrimidine -> CO2 + PPi + Thiamine phosphate in the cytosol. thiamin phosphate synthase (EC 2.5.1.3), encoded by EHQ90931.1.

bis(guanylyl molybdenum cofactor) biosynthesis
- H+ + Molybdopterin + Mo-molybdopterin <-> H2O + bis(molybdenum cofactor) in the cytosol. rxn41683_c0, encoded by EHQ87779.1.
- bis(molybdenum cofactor) + 2 GTP <-> bis(guanylyl molybdopterin) cofactor + 2 PPi in the cytosol. rxn44539_c0 (EC 2.7.7.77), encoded by EHQ87779.1.

cytidylyl molybdenum cofactor biosynthesis
- CTP + Mo-molybdopterin <-> MCD + PPi in the cytosol. molybdenum cofactor cytidylyltransferase (EC 2.7.7.76), encoded by EHQ88361.1.

prenylated FMNH2 biosynthesis
- FMNH2 + DMAP <-> 3,3,4,5-tetramethyl-7-[(2S,3S,4R)-2,3,4-trihydroxy-5-(phosphonatooxy)pentyl]-2,3-dihydro-1H,7H-naphtho[1,8-fg]pteridine-9,11(8H,10H)-dione + Phosphate in the cytosol. rxn46694_c0 (EC 2.5.1.129), encoded by EHQ87965.1.

guanylyl molybdenum cofactor biosynthesis
- GTP + Mo-molybdopterin <-> MGD + PPi in the cytosol. MobA (EC 2.7.7.77), encoded by EHQ87779.1.

reductive acetyl coenzyme A pathway I (homoacetogenic bacteria)
- Corrinoid-Fe-S-proteins + Acetyl-CoA <-> CH3-Co(III)FeSP + CoA + CO in the cytosol. acetyl-CoA:corrinoid protein O-acetyltransferase (EC 2.3.1.169), encoded by EHQ90025.1.
- 2 Oxidized-ferredoxins + H2O + CO <-> 2 Reduced-ferredoxins + CO2 + 3 H+ in the cytosol. rxn40505_c0 (EC 1.2.7.4), encoded by EHQ90026.1 or EHQ87632.1 or EHQ90737.1 or EHQ89597.1.

pyruvate fermentation to acetate and lactate I
- NAD + CoA + Pyruvate -> NADH + CO2 + Acetyl-CoA in the cytosol. pyruvate:NAD+ 2-oxidoreductase (CoA-acetylating) (EC 1.2.1.-, 1.2.1.M10, 1.2.4.1), encoded by EHQ90621.1 or EHQ91555.1.

S-methyl-5'-thioadenosine degradation III
- H2O + H+ + 5-Methylthioadenosine -> 5'-Deoxy-5'-methylthioinosine + NH3 in the cytosol. S-methyl-5'-thioadenosine amidohydrolase (EC 3.5.4.31), encoded by EHQ91422.1 or EHQ91422.1.

bis(tungstenpterin) cofactor biosynthesis
- tungstate [extracellular space] + H2O [cytosol] + ATP [cytosol] -> tungstate [cytosol] + ADP [cytosol] + Phosphate [cytosol] + H+ [cytosol]. tungstate transport via ABC system (periplasm) (EC 7.3.2.g), encoded by EHQ88652.1 or EHQ88650.1 or EHQ88651.1 or EHQ89798.1.

methylerythritol phosphate pathway I
- Oxidized-flavodoxins + H2O + 1-Hydroxy-2-methyl-2-butenyl 4-diphosphate <-> Reduced-flavodoxins + 2 H+ + 2-C-methyl-D-erythritol2-4-cyclodiphosphate in the cytosol. rxn43581_c0 (EC 1.17.7.3), encoded by EHQ91371.1.

superpathway of menaquinol-8 biosynthesis II
- 1,4-Dihydroxy-6-naphthoate + UNKNOWN -> Cyclic de-hypoxanthine futalosine in the cytosol. RXN-10622, encoded by EHQ87899.1.

Phosphonate and phosphinate metabolism
- (methyl)phosphonate + ATP -> RPnTP + Adenine in the cytosol. ATP:methylphosphonate 5-triphosphoribosyltransferase (EC 2.7.8.37), encoded by EHQ89976.1 or EHQ89974.1 or EHQ89975.1 or EHQ89970.1.
- H2O + RPnTP -> 1-O-(methylphosphinato)-5-O-phosphonato-alpha-D-ribofuranose + PPi + 2 H+ in the cytosol. RXN0-6733 (EC 3.6.1.63), encoded by EHQ89965.1.

methanogenesis from methanol
- Methanol + Co(I)FeSP + H+ -> METHYL-MTAC + H2O in the cytosol. methanol-corrinoid protein Co-methyltransferase (EC 2.1.1.90), encoded by EHQ89723.1.

glycogen degradation I
- Phosphate + Maltotetraose -> Glucose-1-phosphate + Amylotriose in the cytosol. maltodextrin phosphorylase (EC 2.4.1.1), encoded by EHQ89324.1.

Tryptophan metabolism
- 2-Amino-3-carboxymuconate semialdehyde -> H2O + Quinolinate in the cytosol. rxn02989, no gene assigned.

L-lysine degradation VII
- H2O2 + 2-Oxo-6-aminocaproate -> H2O + CO2 + 5-Aminopentanoate in the cytosol. RXN-8243, no gene assigned.

L-methionine biosynthesis I
- Dehydroalanine -> 2-iminiopropanoate in the cytosol. rxn41492_c0, no gene assigned.
- H2O + 2-iminiopropanoate -> NH3 + Pyruvate in the cytosol. rxn44493_c0, no gene assigned.

assimilatory sulfate reduction II
- 3 H2O + H2S + 6 Oxidized-ferredoxins -> 6 H+ + Sulfite + 6 Reduced-ferredoxins in the cytosol. SULFITE-REDUCTASE-FERREDOXIN-RXN (EC 1.8.7.1), no gene assigned.

L-cysteine degradation II
- L-Cysteine -> H+ + H2S + Dehydroalanine in the cytosol. rxn47875_c0, no gene assigned.